Cardiolipin Biosynthesis CL(a-13:0/19:0/21:0/i-24:0) (SMP0327880)

Organism: Mus musculus
Category: Metabolite Pathway / Metabolic

Description
Cardiolipin (CL) is an important component of the inner mitochondrial membrane where it constitutes about 20% of the total lipid composition. It is essential for the optimal function of numerous enzymes that are involved in mitochondrial energy metabolism (Wikipedia). Cardiolipin biosynthesis occurs mainly in the mitochondria, but there also exists an alternative synthesis route for CDP-diacylglycerol that takes place in the endoplasmic reticulum. This second route may supplement this pathway. All membrane-localized enzymes are coloured dark green in the image. First, dihydroxyacetone phosphate (or glycerone phosphate) from glycolysis is used by the cytosolic enzyme glycerol-3-phosphate dehydrogenase [NAD(+)] to synthesize sn-glycerol 3-phosphate. Second, the mitochondrial outer membrane enzyme glycerol-3-phosphate acyltransferase esterifies an acyl-group to the sn-1 position of sn-glycerol 3-phosphate to form 1-acyl-sn-glycerol 3-phosphate (lysophosphatidic acid or LPA). Third, the enzyme 1-acyl-sn-glycerol-3-phosphate acyltransferase converts LPA into phosphatidic acid (PA or 1,2-diacyl-sn-glycerol 3-phosphate) by esterifying an acyl-group to the sn-2 position of the glycerol backbone. PA is then transferred to the inner mitochondrial membrane to continue cardiolipin synthesis. Fourth, magnesium-dependent phosphatidate cytidylyltransferase catalyzes the conversion of PA into CDP-diacylglycerol. Fifth, CDP-diacylglycerol--glycerol-3-phosphate 3-phosphatidyltransferase synthesizes phosphatidylglycerophosphate (PGP). Sixth, phosphatidylglycerophosphatase and protein-tyrosine phosphatase dephosphorylates PGP to form phosphatidylglycerol (PG). Last, cardiolipin synthase catalyzes the synthesis of cardiolipin by transferring a phosphatidyl group from a second CDP-diacylglycerol to PG. It requires a divalent metal cation cofactor.

References
PMID 3027100, PMID 3755721, PMID 3015943, PMID 1721057, PMID 16682971, PMID 16141072